seleno-amino acid detoxification and volatilization III in Hyphomicrobium nitrativorans
Subsystem of Hyphomicrobium-nitrativorans (paromita98/RECONSTRUCTION-OF-GENOME-SCALE-METABOLIC-MODEL), a genome-scale metabolic model of Hyphomicrobium nitrativorans. It holds 4 reactions and 3 genes.

reaction | equation | compartment | EC | gene rule | PMID
L-methionine methanethiol-lyase (deaminating;2-oxobutanoate-forming) | H2O + L-Methionine → NH3 + MTTL + 2-Oxobutyrate | cytosol | 4.4.1.11 | NC_022997_1_1710627_1709488 or NC_022997_1_3012653_3011394 or NC_022997_1_465466_464360 | -
Selenomethionine methanethiol-lyase (deaminating) | H2O + Selenomethionine ⇌ NH3 + 2-Oxobutyrate + Methaneselenol | cytosol | 4.4.1.1, 4.2.1.15 | NC_022997_1_1710627_1709488 or NC_022997_1_3012653_3011394 or NC_022997_1_465466_464360 | -
L-methionine methanethiol-lyase | L-Methionine ⇌ MTTL + 2-Aminobut-2-enoate | cytosol | 4.4.1.11 | NC_022997_1_1710627_1709488 or NC_022997_1_3012653_3011394 or NC_022997_1_465466_464360 | -
2-Aminobut-2-enoate aminohydrolase (spontaneous) | H2O + 2-Aminobut-2-enoate → NH3 + 2-Oxobutyrate | cytosol | 4.4.1.1, 4.2.1.15 | NC_022997_1_1710627_1709488 or NC_022997_1_3012653_3011394 or NC_022997_1_465466_464360 | -